iMM1415 (ImNotaGit/MTA): Thiamine Metabolism
Organism: Mus musculus
6 reactions and 2 genes.

reaction | equation | compartment | EC | gene rule | PMID
TDPm: Thiamin pyrophosphatase, mitochondrial | H2O + Thiamine diphosphate → H+ + Phosphate + Thiamin monophosphate | mitochondrion | 3.6.1, 3.6.1.-, 3.6.1.15 | - | -
TDP: Thiamin pyrophosphatase | H2O + Thiamine diphosphate → H+ + Phosphate + Thiamin monophosphate | cytosol | 3.6.1, 3.6.1.-, 3.6.1.15 | - | -
THMP: Thiamin phosphatase | H2O + Thiamin monophosphate → Phosphate + Thiamin | cytosol | 3.1.3.2 | - | -
TMDPK: Thiamine diphosphokinase | ATP C10H12N5O13P3 + Thiamin → AMP C10H12N5O7P + H+ + Thiamine diphosphate | cytosol | 2.7.6.2 | Tpk1 | -
TMDPPK: Thiamine diphosphate kinase | ATP C10H12N5O13P3 + Thiamine diphosphate → ADP C10H12N5O10P2 + Thiamin triphosphate C12H16N4O10P3S | cytosol | 2.7.4.15, 2.7.6.2 | - | -
THMTP: Thiamine-triphosphatase | H2O + Thiamin triphosphate C12H16N4O10P3S → H+ + Phosphate + Thiamine diphosphate | cytosol | 3.6.1.28 | Thtpa | -